# De Novo Triacylglycerol Biosynthesis TG(a-25:0/i-12:0/15:0) (PW148720)

Organism: Mus musculus
Category: Metabolic
Propagated by homology from PW040166

## Summary
A triglyceride (TG, triacylglycerol, TAG, or triacylglyceride) is an ester derived from glycerol and three fatty acids. Triglycerides are the main constituents of body fat in humans and other animals, as well as vegetable fat. They are also present in the blood to enable the bidirectional transference of adipose fat and blood glucose from the liver, and are a major component of human skin oils. (Wikipedia) De novo biosynthesis of triglycerides is also known as the phosphatidic acid pathway, and it is mainly associated with the liver and adipose tissue. All membrane-localized enzymes are coloured dark green in the image. First, dihydroxyacetone phosphate (or glycerone phosphate) from glycolysis is used by the cytosolic enzyme glycerol-3-phosphate dehydrogenase [NAD(+)] to synthesize sn-glycerol 3-phosphate. Second, the mitochondrial outer membrane enzyme glycerol-3-phosphate acyltransferase esterifies an acyl-group to the sn-1 position of sn-glycerol 3-phosphate to form 1-acyl-sn-glycerol 3-phosphate (lysophosphatidic acid or LPA). The next three steps are localized to the endoplasmic reticulum membrane. The enzyme 1-acyl-sn-glycerol-3-phosphate acyltransferase converts LPA into phosphatidic acid (1,2-diacyl-sn-glycerol 3-phosphate) by esterifying an acyl-group to the sn-2 position of the glycerol backbone. Next, magnesium-dependent phosphatidate phosphatase catalyzes the conversion of phosphatidic acid into diacylglycerol. Last, the enzyme diacylglycerol O-acyltransferase synthesizes triacylglycerol from diacylglycerol and a fatty acyl-CoA.

## Reactions among these elements
1. Dihydroxyacetone phosphate + NADH => Glycerol 3-phosphate + NAD; catalysed by Glycerol-3-phosphate dehydrogenase [NAD(+)], cytoplasmic (Gpd1)
2. Anteisopentacosanoyl-CoA + Glycerol 3-phosphate => Coenzyme A + LysoPA(a-25:0/0:0); catalysed by Glycerol-3-phosphate acyltransferase (Gpam)
3. LysoPA(a-25:0/0:0) + Isododecanoyl-CoA => Coenzyme A + PA(a-25:0/i-12:0); catalysed by 1-Acyl-sn-glycerol-3-phosphate acyltransferase (Agpat2)
4. PA(a-25:0/i-12:0) + Water => DG(a-25:0/i-12:0/0:0) + Phosphate; catalysed by Phosphatidate phosphatase (Lpin1)
5. DG(a-25:0/i-12:0/0:0) + Pentadecanoyl-CoA => TG(a-25:0/i-12:0/15:0) + Coenzyme A; catalysed by Diacylglycerol O-acyltransferase

## Proteins
Glycerol-3-phosphate dehydrogenase [NAD(+)], cytoplasmic (Gpd1, P13707)

## Metabolites
Anteisopentacosanoyl-CoA; Coenzyme A; DG(a-25:0/i-12:0/0:0); Dihydroxyacetone phosphate; Glycerol 3-phosphate; Hydrogen Ion; Isododecanoyl-CoA; LysoPA(a-25:0/0:0); NAD; NADH; PA(a-25:0/i-12:0); Pentadecanoyl-CoA; Phosphate; TG(a-25:0/i-12:0/15:0); Water